De Novo Triacylglycerol Biosynthesis TG(8:0/8:0/a-25:0) (SMP0102889, PW103929)

Organism: Mus musculus
Category: Metabolite Pathway / Metabolic
Propagated by homology from SMP0037359

Reactions and transport
1. NADH + Dihydroxyacetone phosphate + Hydrogen Ion => NAD + Glycerol 3-phosphate; catalyst: Glycerol-3-phosphate dehydrogenase [NAD(+)], cytoplasmic (Gpd1)
2. Octanoyl-CoA + Glycerol 3-phosphate => Coenzyme A + LPA(8:0/0:0); catalyst: Glycerol-3-phosphate acyltransferase 1, mitochondrial (Gpam)
3. Transport: LPA(8:0/0:0) [Mitochondrial Outer Membrane] => LPA(8:0/0:0) [Endoplasmic Reticulum Membrane]
4. LPA(8:0/0:0) + Octanoyl-CoA => Coenzyme A + PA(8:0/8:0); catalyst: 1-acyl-sn-glycerol-3-phosphate acyltransferase beta (Agpat2)
5. PA(8:0/8:0) + Water => DG(8:0/8:0/0:0) + Phosphate; catalyst: Phosphatidate phosphatase LPIN1 (Lpin1)
6. DG(8:0/8:0/0:0) + Anteisopentacosanoyl-CoA => Coenzyme A + TG(8:0/8:0/a-25:0); catalyst: Diacylglycerol O-acyltransferase 1 (Dgat1)

Linked pathways
Glycolysis via Dihydroxyacetone phosphate

Proteins
Diacylglycerol O-acyltransferase 1 (Dgat1, Q9Z2A7); Glycerol-3-phosphate acyltransferase 1, mitochondrial (Gpam, Q61586); Phosphatidate phosphatase LPIN1 (Lpin1, Q91ZP3); 1-acyl-sn-glycerol-3-phosphate acyltransferase beta (Agpat2, Q8K3K7); Glycerol-3-phosphate dehydrogenase [NAD(+)], cytoplasmic (Gpd1, P13707)

Metabolites
Anteisopentacosanoyl-CoA; Coenzyme A; DG(8:0/8:0/0:0); Dihydroxyacetone phosphate; Glycerol 3-phosphate; Hydrogen Ion; LPA(8:0/0:0); NAD; NADH; Octanoyl-CoA; PA(8:0/8:0); Phosphate; TG(8:0/8:0/a-25:0); Water

Description
A triglyceride (TG, triacylglycerol, TAG, or triacylglyceride) is an ester derived from glycerol and three fatty acids. Triglycerides are the main constituents of body fat in humans and other animals, as well as vegetable fat. They are also present in the blood to enable the bidirectional transference of adipose fat and blood glucose from the liver, and are a major component of human skin oils (Wikipedia). De novo biosynthesis of triglycerides is also known as the phosphatidic acid pathway, and it is mainly associated with the liver and adipose tissue. All membrane-localized enzymes are coloured dark green in the image. First, dihydroxyacetone phosphate (or glycerone phosphate) from glycolysis is used by the cytosolic enzyme glycerol-3-phosphate dehydrogenase [NAD(+)] to synthesize sn-glycerol 3-phosphate. Second, the mitochondrial outer membrane enzyme glycerol-3-phosphate acyltransferase esterifies an acyl-group to the sn-1 position of sn-glycerol 3-phosphate to form 1-acyl-sn-glycerol 3-phosphate (lysophosphatidic acid or LPA). The next three steps are localized to the endoplasmic reticulum membrane. The enzyme 1-acyl-sn-glycerol-3-phosphate acyltransferase converts LPA into phosphatidic acid (1,2-diacyl-sn-glycerol 3-phosphate) by esterifying an acyl-group to the sn-2 position of the glycerol backbone. Next, magnesium-dependent phosphatidate phosphatase catalyzes the conversion of phosphatidic acid into diacylglycerol. Last, the enzyme diacylglycerol O-acyltransferase synthesizes triacylglycerol from diacylglycerol and a fatty acyl-CoA.

References
PMID 8944226, PMID 3027100, PMID 3755721, PMID 3015943, PMID 11792863, PMID 11138012, PMID 16141072